A KEGG organism pathway
Organism: Porphyromonas gingivalis W83 (Prokaryotes > Bacteria > Bacteroidota > Porphyromonas)
Derived from the reference map by orthology, which does not show that the pathway is active here.

## Reaction sequence 1 (genes listed for only part of it)
1. D-Galactose <=> alpha-D-Galactose (R10619, EC 5.1.3.3). Catalysed by aldose 1-epimerase: galM (PG_1632).
2. alpha-D-Galactose => alpha-D-Galactose 1-phosphate. ATP + alpha-D-Galactose <=> ADP + alpha-D-Galactose 1-phosphate (R01092, EC 2.7.1.6). Catalysed by galactokinase: galK (PG_1633).
3. alpha-D-Galactose 1-phosphate + UDP-glucose <=> UDP-alpha-D-galactose + D-Glucose 1-phosphate. Reaction R00955. No gene is listed for this step.
4. UDP-alpha-D-galactose <=> UDP-glucose. UDP-glucose <=> UDP-alpha-D-galactose (R00291, EC 5.1.3.2). Catalysed by UDP-glucose 4-epimerase: galE (PG_0347).

## Further reactions
Lactose => alpha-D-Glucose + D-Galactose. Lactose + H2O <=> alpha-D-Glucose + D-Galactose (R01678, EC 3.2.1.23). Catalysed by beta-galactosidase: lacZ-1 (PG_0665), lacZ-2 (PG_0896).
Galactan => D-Galactose. Galactan + H2O <=> D-Galactose + Galactan (R01105, EC 3.2.1.23). Catalysed by beta-galactosidase: lacZ-1, lacZ-2.
alpha-D-Galactosyl-(1->3)-1D-myo-inositol <=> D-Galactose + myo-Inositol. alpha-D-Galactosyl-(1->3)-1D-myo-inositol + H2O <=> myo-Inositol + D-Galactose (R01194, EC 3.2.1.22). Catalysed by alpha-galactosidase: PG_0085.
Raffinose => Sucrose. Raffinose + H2O <=> D-Galactose + Sucrose (R01103, EC 3.2.1.22). Catalysed by alpha-galactosidase: PG_0085.
Melibiose => D-Galactose + D-Glucose. Melibiose + H2O <=> D-Galactose + D-Glucose (R01101, EC 3.2.1.22). Catalysed by alpha-galactosidase: PG_0085.
Stachyose => D-Galactose + Raffinose. Stachyose + H2O <=> Raffinose + D-Galactose (R03634, EC 3.2.1.22). Catalysed by alpha-galactosidase: PG_0085.
D-Gal alpha 1->6D-Gal alpha 1->6D-Glucose => Melibiose + D-Galactose. D-Gal alpha 1->6D-Gal alpha 1->6D-Glucose + H2O <=> D-Galactose + Melibiose (R05549, EC 3.2.1.22). Catalysed by alpha-galactosidase: PG_0085.
D-Glucose 1-phosphate <=> alpha-D-Glucose 6-phosphate (R00959, EC 5.4.2.2). Catalysed by phosphoglucomutase: PG_2010.
3-beta-D-Galactosyl-sn-glycerol <=> Glycerol + D-Galactose. 3-beta-D-Galactosyl-sn-glycerol + H2O <=> D-Galactose + Glycerol (R01104, EC 3.2.1.22). Catalysed by alpha-galactosidase: PG_0085.
Epimelibiose <=> D-Mannose + D-Galactose. Epimelibiose + H2O <=> D-Mannose + D-Galactose (R01329, EC 3.2.1.22). Catalysed by alpha-galactosidase: PG_0085.
Melibiitol <=> D-Sorbitol + D-Galactose. Melibiitol + H2O <=> D-Sorbitol + D-Galactose (R02926, EC 3.2.1.22). Catalysed by alpha-galactosidase: PG_0085.

Name of this pathway: Galactose metabolism - Porphyromonas gingivalis W83
KEGG pathway pgi00052
Class: Metabolism > Carbohydrate metabolism
